Cardiolipin Biosynthesis CL(i-13:0/i-18:0/i-18:0/a-25:0) (SMP0059073, PW060010)

Organism: Homo sapiens
Category: Disease

Summary
Cardiolipin (CL) is an important component of the inner mitochondrial membrane where it constitutes about 20% of the total lipid composition. It is essential for the optimal function of numerous enzymes that are involved in mitochondrial energy metabolism. (Wikipedia) Cardiolipin biosynthesis occurs mainly in the mitochondria, but there also exists an alternative synthesis route for CDP-diacylglycerol that takes place in the endoplasmic reticulum. This second route may supplement this pathway. All membrane-localized enzymes are coloured dark green in the image. First, dihydroxyacetone phosphate (or glycerone phosphate) from glycolysis is used by the cytosolic enzyme glycerol-3-phosphate dehydrogenase [NAD(+)] to synthesize sn-glycerol 3-phosphate. Second, the mitochondrial outer membrane enzyme glycerol-3-phosphate acyltransferase esterifies an acyl-group to the sn-1 position of sn-glycerol 3-phosphate to form 1-acyl-sn-glycerol 3-phosphate (lysophosphatidic acid or LPA). Third, the enzyme 1-acyl-sn-glycerol-3-phosphate acyltransferase converts LPA into phosphatidic acid (PA or 1,2-diacyl-sn-glycerol 3-phosphate) by esterifying an acyl-group to the sn-2 position of the glycerol backbone. PA is then transferred to the inner mitochondrial membrane to continue cardiolipin synthesis. Fourth, magnesium-dependent phosphatidate cytidylyltransferase catalyzes the conversion of PA into CDP-diacylglycerol. Fifth, CDP-diacylglycerol--glycerol-3-phosphate 3-phosphatidyltransferase synthesizes phosphatidylglycerophosphate (PGP). Sixth, phosphatidylglycerophosphatase and protein-tyrosine phosphatase dephosphorylates PGP to form phosphatidylglycerol (PG). Last, cardiolipin synthase catalyzes the synthesis of cardiolipin by transferring a phosphatidyl group from a second CDP-diacylglycerol to PG. It requires a divalent metal cation cofactor. Newly synthesized cardiolipins undergo remodeling, a process carried out by the enzyme tafazzin. A mutated tafazzin gene disrupts this post-synthetic remodeling and causes Barth syndrome (BTHS), an X-linked human disease (PMID: 16973164). BTHS patients seem to lack acyl specificity and consequently, many potential cardiolipin species can exist (PMID: 16226238).

Proteins
Phosphatidate cytidylyltransferase 2 (CDS2, O95674); Cardiolipin synthase (CRLS1, Q9UJA2); CDP-diacylglycerol--glycerol-3-phosphate 3-phosphatidyltransferase, mitochondrial (PGS1, Q32NB8); Glycerol-3-phosphate acyltransferase 1, mitochondrial (GPAM, Q9HCL2); Glycerol-3-phosphate dehydrogenase [NAD(+)], cytoplasmic (GPD1, P21695); Phosphatidylglycerophosphatase and protein-tyrosine phosphatase 1 (PTPMT1, Q8WUK0); 1-acyl-sn-glycerol-3-phosphate acyltransferase epsilon (AGPAT5, Q9NUQ2)

Metabolites
CDP-DG(i-13:0/i-18:0); CDP-DG(i-18:0/a-25:0); CL(i-13:0/i-18:0/i-18:0/a-25:0); Coenzyme A; Cytidine monophosphate; Cytidine triphosphate; Dihydroxyacetone phosphate; Glycerol 3-phosphate; Hydrogen Ion; Isooctadecanoyl-CoA; Isotridecanoyl-CoA; LPA(i-13:0/0:0); NAD; NADH; PA(i-13:0/i-18:0); PG(i-13:0/i-18:0); PGP(i-13:0/i-18:0); Phosphate; Pyrophosphate; Water

Steps
1. NADH + Dihydroxyacetone phosphate + Hydrogen Ion => NAD + Glycerol 3-phosphate; catalysed by Glycerol-3-phosphate dehydrogenase [NAD(+)], cytoplasmic (GPD1)
2. Isotridecanoyl-CoA + Glycerol 3-phosphate => Coenzyme A + LPA(i-13:0/0:0); catalysed by Glycerol-3-phosphate acyltransferase 1, mitochondrial (GPAM)
3. LPA(i-13:0/0:0) + Isooctadecanoyl-CoA => Coenzyme A + PA(i-13:0/i-18:0); catalysed by 1-acyl-sn-glycerol-3-phosphate acyltransferase epsilon (AGPAT5)
4. Cytidine triphosphate + PA(i-13:0/i-18:0) => CDP-DG(i-13:0/i-18:0) + Pyrophosphate; catalysed by Phosphatidate cytidylyltransferase 2 (CDS2); EC 2.7.7.41
5. CDP-DG(i-13:0/i-18:0) + Glycerol 3-phosphate => Cytidine monophosphate + PGP(i-13:0/i-18:0); catalysed by CDP-diacylglycerol--glycerol-3-phosphate 3-phosphatidyltransferase, mitochondrial (PGS1); EC 2.7.8.5
6. PGP(i-13:0/i-18:0) + Water => PG(i-13:0/i-18:0) + Phosphate; catalysed by Phosphatidylglycerophosphatase and protein-tyrosine phosphatase 1 (PTPMT1)
7. PG(i-13:0/i-18:0) + CDP-DG(i-18:0/a-25:0) => Cytidine monophosphate + CL(i-13:0/i-18:0/i-18:0/a-25:0); catalysed by Cardiolipin synthase (CRLS1)

Linked pathways
Glycolysis via Dihydroxyacetone phosphate

References
PMID 16678169, PMID 21173190, PMID 22409430, PMID 18238778, PMID 16460752, PMID 24549054, PMID 7772607, PMID 14702039, PMID 17974005